EMBL GEMs Aeromonas hydrophila subsp hydrophila ATCC 7966, a genome-scale metabolic model of Aeromonas hydrophila subsp hydrophila ATCC 7966: subsystems with one or two reactions
The model file names no subsystems; reactions are grouped by the subsystem or pathway that their identifiers have in BiGG, VMH, KEGG or MetaCyc, so a group may be only a fragment of its pathway.

Urea cycle and metabolism of amino groups
- 4-Aminobutanal + H2O + Nicotinamide adenine dinucleotide phosphate -> 4-Aminobutanoate + 2 H+ + Nicotinamide adenine dinucleotide phosphate - reduced in the cytosol. 4-Aminobutyraldehyde:NAD+ oxidoreductase (EC 1.2.1.3), encoded by YP_855789.1 or YP_856917.1.

Lipids
- Acetyl-CoA + Dodecanoyl CoA n C120CoA <-> 3-Oxotetradecanoyl-CoA + Coenzyme A in the cytosol. Acetyl CoA C acyltransferase  dodecanoyl CoA, no gene assigned.
- Nicotinamide adenine dinucleotide + Dodecanoyl CoA n C120CoA <-> H+ + Nicotinamide adenine dinucleotide - reduced + Trans Dodec 2 enoyl CoA in the cytosol. Acyl CoA dehydrogenase  dodecanoyl CoA, encoded by YP_856610.1.

Carbohydrate Metabolism
- (S)-2-Acetolactate + H+ -> CO2 + R Acetoin in the cytosol. Acetolactate decarboxylase (EC 4.1.1.5), encoded by YP_855666.1.

Vitamins and Cofactor Biosynthesis
- Coenzyme A + H2O -> 2 H+ + Pantetheine 4'-phosphate + Adenosine 3',5'-bisphosphate in the cytosol. Acyl Carrier Protein Synthase (EC 3.6.1.-), encoded by YP_856951.1.
- 2 S-Adenosyl-L-methionine + Coproporphyrinogen III + 2 Nicotinamide adenine dinucleotide phosphate - reduced + 2 Ferredoxin (oxidized form 4:2) -> 2 CO2 + 2 5'-Deoxyadenosine + 2 H+ + 2 L-Methionine + 2 Nicotinamide adenine dinucleotide phosphate + Protoporphyrinogen IX + 2 Ferredoxin (reduced form 4:2) in the cytosol. Oxygen Independent coproporphyrinogen-III oxidase, encoded by YP_857210.1.

Propanoate metabolism
- ATP + Coenzyme A + Propionate (n-C3:0) -> AMP + Propanoyl-CoA + Diphosphate in the cytosol. Acetyl-CoA synthase (propionate) (EC 6.2.1.17), encoded by YP_854677.1.
- Coenzyme A + Nicotinamide adenine dinucleotide + (S)-Methylmalonate semialdehyde -> CO2 + Nicotinamide adenine dinucleotide - reduced + Propanoyl-CoA in the cytosol. (S)-Methylmalonate semialdehyde:NAD+ oxidoreductase (CoA-propanoylating) (EC 1.2.1.27), encoded by YP_854774.1 or YP_856609.1.

Butanoate metabolism
- Nicotinamide adenine dinucleotide phosphate + R Acetoin -> H+ + Nicotinamide adenine dinucleotide phosphate - reduced + Diacetyl in the cytosol. Acetoin dehydrogenase, encoded by YP_858107.1.
- CO2 + H2O <-> H+ + Bicarbonate in the cytosol. HCO3 equilibration reaction (EC 4.2.1.1), encoded by YP_854904.1 or YP_855294.1 (can also be spontaneous).

Coenzymes and prosthetic groups
- 5-amino-1-(5-phospho-D-ribosyl)imidazole + H2O -> 4-Amino-5-hydroxymethyl-2-methylpyrimidine + Glycolaldehyde + 0.5 O2 + Phosphate in the cytosol. 4 amino 5 hydroxymethyl 2 methylpyrimidine synthetase, no gene assigned.

Purine metabolism (De novo)
- 5-amino-1-(5-phospho-D-ribosyl)imidazole + ATP + CO2 + H2O -> 5-amino-1-(5-phospho-D-ribosyl)imidazole-4-carboxylate + ADP + 2 H+ + Phosphate in the cytosol. Phosphoribosylaminoimidazole carboxylase  ATP dependent, encoded by YP_854594.1 and YP_854595.1.

IMP Biosynthesis
- 5-amino-1-(5-phospho-D-ribosyl)imidazole + CO2 <-> 5-amino-1-(5-phospho-D-ribosyl)imidazole-4-carboxylate + H+ in the cytosol. Phosphoribosylaminoimidazole carboxylase (EC 4.1.1.21), encoded by YP_854791.1 or (YP_854594.1 and YP_854595.1).

Glycerolipid metabolism
- D-Glyceraldehyde + H+ + Nicotinamide adenine dinucleotide phosphate - reduced -> Glycerol + Nicotinamide adenine dinucleotide phosphate in the cytosol. Alcohol dehydrogenase  glycerol  NADP (EC 1.1.1.72), encoded by YP_856327.1.
- D-Glyceraldehyde + H2O + Nicotinamide adenine dinucleotide -> (R)-Glycerate + 2 H+ + Nicotinamide adenine dinucleotide - reduced in the cytosol. D-Glyceraldehyde dehydrogenase (EC 1.2.1.3), encoded by YP_855789.1 or YP_856917.1.

ATP-driven transport
- ATP [cytosol] + H2O [cytosol] + L-Arginine [extracellular space] -> ADP [cytosol] + L-Arginine [cytosol] + H+ [cytosol] + Phosphate [cytosol]. L-arginine transport via ABC system (EC 3.6.3.21), encoded by YP_855197.1 and YP_855198.1 and YP_855199.1 and YP_855200.1.
- ATP [cytosol] + H2O [cytosol] + L-Threonine [extracellular space] -> ADP [cytosol] + H+ [cytosol] + Phosphate [cytosol] + L-Threonine [cytosol]. L-threonine transport via ABC system, encoded by YP_854638.1 and YP_854639.1 and YP_854640.1 and YP_854642.1 and YP_854643.1.

ARG transport
- Ornithine [cytosol] + L-Arginine [extracellular space] <-> L-Arginine [cytosol] + Ornithine [extracellular space]. Arginine/ornithine antiporter, encoded by YP_857311.1.

Alternate Carbon and Nitrogen source, Amines and Polyamines Metabolism
- Betaine aldehyde + H2O + Nicotinamide adenine dinucleotide phosphate -> Glycine betaine + 2 H+ + Nicotinamide adenine dinucleotide phosphate - reduced in the cytosol. Betaine-aldehyde dehydrogenase (EC 1.2.1.8), no gene assigned.

Other Amino Acid Metabolism
- Choline + Nicotinamide adenine dinucleotide -> Betaine aldehyde + H+ + Nicotinamide adenine dinucleotide - reduced in the cytosol. Choline dehydrogenase (EC 1.1.1.1), encoded by YP_856001.1 or YP_857125.1.

Nucleotides
- CMP + CTP <-> 2 CDP in the cytosol. Adenylate kinase, encoded by YP_857003.1.
- CTP + DCMP <-> CDP + DCDP in the cytosol. Adenylate kinase, encoded by YP_857003.1.

UTP/CTP de novo Synthesis
- (S)-Dihydroorotate + Menaquinone 6 <-> Orotate + Menaquinol 6 in the cytosol. DHORD3 (EC 1.3.3.1), no gene assigned.

Riboflavin metabolism
- GTP + 3 H2O -> Formate + 2 H+ + Diphosphate + 2 5 Diamino 6 hydroxy 4 5 phosphoribosylamino pyrimidine in the cytosol. GTP cyclohydrolase II, encoded by YP_856342.1 or YP_857820.1.
- H+ + H2O + 2 5 Diamino 6 hydroxy 4 5 phosphoribosylamino pyrimidine -> 5-Amino-6-(5'-phosphoribosylamino)uracil + Ammonium in the cytosol. Diaminohydroxyphosphoribosylaminopyrimidine deaminase, no gene assigned.

Tetrahydrobiopterin
- H+ + Nicotinamide adenine dinucleotide - reduced + 6,7-Dihydrobiopterin -> Nicotinamide adenine dinucleotide + Tetrahydrobiopterin in the cytosol. 6,7-dihydropteridine reductase (EC 1.5.1.34), no gene assigned.

Valine, leucine and isoleucine degradation
- H2O + 2-Methylprop-2-enoyl-CoA -> (S)-3-Hydroxyisobutyryl-CoA in the cytosol. 3-hydroxyacyl-CoA dehydratase (3-hydroxyisobutyryl-CoA) (mitochondria) (EC 4.2.1.17), no gene assigned.

Methane metabolism
- Formate + Nicotinamide adenine dinucleotide -> CO2 + Nicotinamide adenine dinucleotide - reduced in the cytosol. Formate dehydrogenase (EC 1.2.1.2), encoded by YP_855882.1 and YP_857006.1.

Wood Ljungadhl Pathway
- CO2 + H+ + Ferredoxin (reduced form 4:2) -> Formate + Ferredoxin (oxidized form 4:2) in the cytosol. Formate Dehydrogenase(Ferredoxin dependent), encoded by YP_857009.1.

Phosphate and sulfur
- Methanesulfonate + O2 + Flavin mononucleotide reduced -> Formaldehyde + FMN + H+ + H2O + Sulfite in the cytosol. FmnRD dependent monooxygenase  methanesulfonate, no gene assigned.
- 4 H+ + 3 Nicotinamide adenine dinucleotide phosphate - reduced + Sulfite -> 3 H2O + Hydrogen sulfide + 3 Nicotinamide adenine dinucleotide phosphate in the cytosol. Sulfite reductase  NADPH2 (EC 1.8.1.2), encoded by YP_858691.1.

Iron uptake and metabolism
- 2 Flavodoxin semi oxidized + Nicotinamide adenine dinucleotide phosphate - reduced -> 2 Flavodoxin reduced + H+ + Nicotinamide adenine dinucleotide phosphate in the cytosol. Flavodoxin reductase (NADPH), encoded by (YP_855257.1 and YP_856070.1) or (YP_855257.1 and YP_857766.1).

Membrane bioenergetics
- FMN + H+ + Nicotinamide adenine dinucleotide phosphate - reduced -> Nicotinamide adenine dinucleotide phosphate + Flavin mononucleotide reduced in the cytosol. FMN reductase  NADPH dependent, encoded by YP_856336.1.

Glucan Metabolism
- 3 H2O + Beta-1,3/1,4-glucan (Barley, n=4, Glc beta1->3,4 Glc) -> 4 D-Glucose in the cytosol. Glucan hydrolysis by beta-1,4- and beta-1,3 glucosidase, encoded by YP_857197.1.
- 5 H2O + Beta-1,3/1,4-glucan (Barley, n=6, Glc beta1->3,4 Glc) -> 6 D-Glucose in the cytosol. Glucan hydrolysis by beta-1,4- and beta-1,3 glucosidase, encoded by YP_857197.1.

Glyoxylate and dicarboxylate metabolism
- Glyoxylate + H2O + Nicotinamide adenine dinucleotide -> 2 H+ + Nicotinamide adenine dinucleotide - reduced + Oxalate in the cytosol. Glyoxylate oxidase, encoded by YP_855789.1 or YP_856917.1.
- Glyoxylate + L-Serine <-> Glycine + Hydroxypyruvate in the cytosol. Serine-glyoxilate aminotransferase (EC 2.6.1.45), no gene assigned.

Glyoxylate Metabolism
- ATP + (R)-Glycerate -> 3-Phospho-D-glycerate + ADP + H+ in the cytosol. Glycerate kinase (EC 2.7.1.31), encoded by YP_855182.1.

Calvin cycle/Pentose phosphate pathway
- (R)-S-Lactoylglutathione <-> Reduced glutathione + Methylglyoxal in the cytosol. Glyoxalase I; Ni-dependent (EC 4.4.1.5), encoded by YP_857150.1.

Glutathione metabolism
- 2 Reduced glutathione + Hydrogen peroxide -> Oxidized glutathione + 2 H2O in the cytosol. Glutathione peridoxase (EC 1.11.1.9), encoded by YP_855185.1 or YP_856921.1.

Nitrite metabolism
- 2 H+ + Nicotinamide adenine dinucleotide - reduced + Hydroxylamine -> H2O + Nicotinamide adenine dinucleotide + Ammonium in the cytosol. Hydroxylamine reductase (EC 1.7.99.1), encoded by YP_855653.1.
- Nitrate + Reduced thioredoxin -> H2O + Nitrite + Oxidized thioredoxin in the cytosol. NTRARz, encoded by YP_856052.1.

Energy Metabolism
- 2 H+ [cytosol] + H2 [cytosol] + Menaquinone 8 [cytosol] -> Menaquinol 8 [cytosol] + 2 H+ [extracellular space]. Hydrogenase (menaquinone8: 2 protons), encoded by YP_857036.1 and YP_857039.1.

Citrate cycle (TCA cycle)
- Isocitrate + Nicotinamide adenine dinucleotide <-> 2-Oxoglutarate + CO2 + Nicotinamide adenine dinucleotide - reduced in the cytosol. Isocitrate dehydrogenase (NAD) (EC 1.1.1.41), encoded by YP_855693.1.

Respiratory chain
- D-Lactate + Menaquinone 6 -> Pyruvate + Menaquinol 6 in the cytosol. LDH D1, encoded by YP_857158.1.

Laminarine Metabolism
- H2O + Laminaribiose -> 2 D-Glucose in the cytosol. Laminaribiase, encoded by YP_857197.1.

Polyprenyl Metabolism
- 2-C-methyl-D-erythritol 2,4-cyclodiphosphate + H+ -> 1-hydroxy-2-methyl-2-(E)-butenyl 4-diphosphate + H2O in the cytosol. 2C-methyl-D-erythritol 2,4 cyclodiphosphate dehydratase, encoded by YP_856295.1.

Inositol phosphate metabolism
- D-Glucose 6-phosphate -> 1D-myo-Inositol 1-phosphate in the cytosol. Myo Inositol 1 phosphate synthase (EC 5.5.1.4), no gene assigned.

1 2 Propanediol Catabolism
- Coenzyme A + Nicotinamide adenine dinucleotide + Propanal <-> H+ + Nicotinamide adenine dinucleotide - reduced + Propanoyl-CoA in the cytosol. Methylmalonate-semialdehyde dehydrogenase (propanol) (EC 1.2.1.87), encoded by YP_854774.1.

Inositol Metabolism
- Coenzyme A + Malonate semialdehyde + Nicotinamide adenine dinucleotide -> Acetyl-CoA + CO2 + Nicotinamide adenine dinucleotide - reduced in the cytosol. Methylmalonate-semialdehyde dehydrogenase (malonic semialdehyde) (EC 1.2.1.27), encoded by YP_854774.1.

Oxidoreduction of electron transfer metabolites
- 4.5 H+ [cytosol] + Nicotinamide adenine dinucleotide - reduced [cytosol] + Ubiquinone-8 [cytosol] -> Nicotinamide adenine dinucleotide [cytosol] + Ubiquinol-8 [cytosol] + 3.5 H+ [extracellular space]. NADH dehydrogenase (ubiquinone-8 & 3.5 protons) (EC 1.6.5.3), encoded by YP_856306.1 and YP_856307.1 and YP_856308.1 and YP_856309.1 and YP_856310.1 and YP_856311.1 and YP_856312.1 and YP_856313.1 and YP_856314.1 and YP_856315.1 and YP_856316.1 and YP_856317.1 and YP_856318.1.
- H+ + Nicotinamide adenine dinucleotide phosphate - reduced + Succinyl-CoA <-> Coenzyme A + Nicotinamide adenine dinucleotide phosphate + Succinic semialdehyde in the cytosol. Succinyl-coA reductase (NADPH) (EC 1.2.1.76), encoded by YP_857505.1.

Other
- H+ + Ammonia <-> Ammonium in the cytosol. Ammomnium proton dissociation, spontaneous (no gene).

Biomass and maintenance functions
- ATP + H2O -> ADP + H+ + Phosphate in the cytosol. Nucleoside-triphosphatase (ATP) (EC 3.6.4.9), encoded by YP_856287.1 or YP_857487.1 or YP_857801.1 or YP_857936.1.
- ATP + H2O -> ADP + H+ + Phosphate in the cytosol. ATP maintenance requirement (EC 3.6.1.15, 3.6.1.3, 3.6.1.5), spontaneous (no gene).

Nitrate Reduction Pathway
- 5 H+ + Nitrite + 2 Ferredoxin (reduced form 4:2) -> H2O + 2 Ferredoxin (oxidized form 4:2) + Hydroxylamine in the cytosol. Nitrite Reductase (hydroxylamine forming), encoded by YP_857085.1 and YP_857086.1 and YP_857087.1.

Homogentisate Pathway
- O2 + L-Phenylalanine + Tetrahydrobiopterin -> H2O + L-Tyrosine + 6,7-Dihydrobiopterin in the cytosol. L-Phenylalanine,tetrahydrobiopterin:oxygen oxidoreductase (4-hydroxylating) Phenylalanine, tyrosine and tryptophan biosynthesis EC:1.14.16.1, encoded by YP_856414.1.

Respiration
- ATP + Diphosphate -> ADP + Inorganic triphosphate in the cytosol. Polyphosphate kinase, encoded by YP_856207.1 or YP_857333.1.
- ATP + Phosphate -> ADP + Diphosphate in the cytosol. Polyphosphate kinase, encoded by YP_856207.1 or YP_857333.1.

Vitamin B6 metabolism
- O2 + Pyridoxine -> Hydrogen peroxide + Pyridoxal in the cytosol. Pyridoxine oxidase (EC 1.4.3.5), encoded by YP_855462.1.

Raffinose Metabolism
- H2O + Raffinose -> D-Fructose + Melibiose in the cytosol. Raffinose hydrolyzing enzyme (EC 3.2.1.26), encoded by YP_857482.1.

Alternate Carbon source
- H2O + Raffinose -> D-Fructose + Melibiose in the periplasm. Raffinose hydrolase (EC 3.2.1.26), no gene assigned.

FUM transport
- Succinate [cytosol] + Fumarate [extracellular space] <-> Fumarate [cytosol] + Succinate [extracellular space]. Succinate:fumarate antiporter, encoded by YP_856023.1 or YP_856448.1.

Cofactor and Prosthetic Group Metabolism
- Hydrogen peroxide + Reduced thioredoxin -> 2 H2O + Oxidized thioredoxin in the cytosol. Hydrogen peroxide reductase (thioredoxin) (EC 1.11.1.16), encoded by (YP_854623.1 and YP_855437.1) or (YP_855437.1 and YP_856944.1).

Tryptophan metabolism
- 2-Oxoglutarate + L-Tryptophan <-> L-Glutamate + Indolepyruvate in the cytosol. Tryptophan transaminase (EC 2.6.1.27), encoded by YP_855164.1 or YP_856175.1 or YP_857032.1 or YP_858062.1.

Xylan Metabolism
- 2 H2O + Xylotriose <-> 3 D-Xylose in the cytosol. Exo-xylosidase, encoded by YP_857197.1.
- H2O + Xylobiose <-> 2 D-Xylose in the cytosol. Exo-xylosidase, encoded by YP_857197.1.